Organism: Mus musculus
Category: Metabolic
Propagated by homology from PW020869

Description:
A triglyceride (TG, triacylglycerol, TAG, or triacylglyceride) is an ester derived from glycerol and three fatty acids. Triglycerides are the main constituents of body fat in humans and other animals, as well as vegetable fat. They are also present in the blood to enable the bidirectional transference of adipose fat and blood glucose from the liver, and are a major component of human skin oils. (Wikipedia) De novo biosynthesis of triglycerides is also known as the phosphatidic acid pathway, and it is mainly associated with the liver and adipose tissue. All membrane-localized enzymes are coloured dark green in the image. First, dihydroxyacetone phosphate (or glycerone phosphate) from glycolysis is used by the cytosolic enzyme glycerol-3-phosphate dehydrogenase [NAD(+)] to synthesize sn-glycerol 3-phosphate. Second, the mitochondrial outer membrane enzyme glycerol-3-phosphate acyltransferase esterifies an acyl-group to the sn-1 position of sn-glycerol 3-phosphate to form 1-acyl-sn-glycerol 3-phosphate (lysophosphatidic acid or LPA). The next three steps are localized to the endoplasmic reticulum membrane. The enzyme 1-acyl-sn-glycerol-3-phosphate acyltransferase converts LPA into phosphatidic acid (1,2-diacyl-sn-glycerol 3-phosphate) by esterifying an acyl-group to the sn-2 position of the glycerol backbone. Next, magnesium-dependent phosphatidate phosphatase catalyzes the conversion of phosphatidic acid into diacylglycerol. Last, the enzyme diacylglycerol O-acyltransferase synthesizes triacylglycerol from diacylglycerol and a fatty acyl-CoA.

Reactions among these elements:
1. Dihydroxyacetone phosphate + NADH => Glycerol 3-phosphate + NAD; catalyst: Glycerol-3-phosphate dehydrogenase [NAD(+)], cytoplasmic (Gpd1)
2. Docosanoyl-CoA + Glycerol 3-phosphate => Coenzyme A + LysoPA(22:0/0:0); catalyst: Glycerol-3-phosphate acyltransferase (Gpam)
3. LysoPA(22:0/0:0) + Eicosatetraenoyl-CoA => Coenzyme A + PA(22:0/20:4(8Z,11Z,14Z,17Z)); catalyst: 1-Acyl-sn-glycerol-3-phosphate acyltransferase
4. PA(22:0/20:4(8Z,11Z,14Z,17Z)) + Water => DG(22:0/20:4(8Z,11Z,14Z,17Z)/0:0) + Phosphate; catalyst: Phosphatidate phosphatase
5. DG(22:0/20:4(8Z,11Z,14Z,17Z)/0:0) + Linoleoyl-CoA => TG(22:0/20:4(8Z,11Z,14Z,17Z)/18:2(9Z,12Z)) + Coenzyme A; catalyst: Diacylglycerol O-acyltransferase

Proteins:
Glycerol-3-phosphate dehydrogenase [NAD(+)], cytoplasmic (Gpd1, P13707)

Metabolites:
Coenzyme A; DG(22:0/20:4(8Z,11Z,14Z,17Z)/0:0); Dihydroxyacetone phosphate; Docosanoyl-CoA; Eicosatetraenoyl-CoA; Glycerol 3-phosphate; Hydrogen Ion; Linoleoyl-CoA; LysoPA(22:0/0:0); NAD; NADH; PA(22:0/20:4(8Z,11Z,14Z,17Z)); Phosphate; TG(22:0/20:4(8Z,11Z,14Z,17Z)/18:2(9Z,12Z)); Water

Pathway: De Novo Triacylglycerol Biosynthesis TG(22:0/20:4(8Z,11Z,14Z,17Z)/18:2(9Z,12Z)) (PW136026)